Cofactor and Prosthetic Group Biosynthesis in an organism or community that the file does not name
Subsystem of iCTH659 (maranasgroup/iCTH669), a genome-scale metabolic model of an organism or community that the file does not name. It holds 65 reactions and 77 genes.
The model file names no subsystems; reactions are grouped by the subsystem or pathway that their identifiers have in BiGG, VMH, KEGG or MetaCyc, so a group may be only a fragment of its pathway.

- 2 5 Aminolevulinate c -> 2 H2O_c + H plus c + Porphobilinogen_c in the cytosol. Porphobilinogen synthase (EC 4.2.1.24), encoded by GenBank_Porphobilinogen_synthase_Clo1313_0112.
- H2O_c + 4 Porphobilinogen_c -> Hydroxymethylbilane_c + 4 NH3_c in the cytosol. Hydroxymethylbilane synthase (EC 2.5.1.61), encoded by GenBank_porphobilinogen_deaminase_Clo1313_0110.
- H2O_c + Guanosine 3 5 bisdiphosphate c -> GDP_c + PPi_c in the cytosol. Guanosine-3',5'-bis(diphosphate) 3'-diphosphatase (EC 3.1.7.2), encoded by GenBank_pppGpp_synthetase_I,_SpoT/RelA_Clo1313_0909.
- Adenosyl cobinamide phosphate c + GTP_c <-> Adenosylcobinamide GDP c + PPi_c in the cytosol. Adenosyl cobinamide phosphate guanyltransferase (EC 2.7.7.62, 2.7.1.156), encoded by GenBank_Adenosylcobinamide__phosphate_guanylyltransferase_Clo1313_0702.
- Adenosylcobinamide GDP c + alpha Ribazole c -> adenosylcobalamine aka vitain b12 aka coenzyme b12 + GMP_c + H plus c in the cytosol. Adenosylcobalamin 5'-phosphate synthase (EC 2.7.8.26), encoded by GenBank_cobalamin_5'__phosphate_synthase_Clo1313_0703.
- ATP_c + H plus c + Nicotinamide ribonucleotide c -> NAD_c + PPi_c in the cytosol. Nicotinamide-nucleotide adenylyltransferase (EC 2.7.7.1, 2.7.7.18), encoded by GenBank_nicotinate_nicotinamide_nucleotide_adenylyltransferase_Clo1313_1016.
- ATP_c + NAD_c -> ADP_c + H plus c + NADP_c in the cytosol. NAD kinase (EC 2.7.1.22), encoded by GenBank_cytidyltransferase__related_domain_protein_Clo1313_0365.
- ATP_c + H plus c + FMN_c -> FAD_c + PPi_c in the cytosol. FMN adenylyltransferase (EC 2.7.7.2), encoded by GenBank_riboflavin_biosynthesis_protein_RibF_Clo1313_1229.
- ATP_c + GTP_c <-> AMP_c + Guanosine 5 triphosphate 3 diphosphate c + H plus c in the cytosol. GTP diphosphokinase (EC 2.7.6.5), encoded by GenBank_pppGpp_synthetase_I,_SpoT/RelA_Clo1313_0909.
- Guanosine 5 triphosphate 3 diphosphate c + H2O_c -> Phosphate_c + Guanosine 3 5 bisdiphosphate c + H plus c in the cytosol. Guanosine-5'-triphosphate,3'-diphosphate diphosphatase (EC 3.6.1.11, 3.6.1.40), encoded by GenBank_Ppx/GppA_phosphatase_Clo1313_0165.
- L Aspartate c + H plus c -> beta Alanine c + CO2_c in the cytosol. Aspartate 1-decarboxylase (EC 4.1.1.11, 4.1.1.15), encoded by GenBank_aspartate_1__decarboxylase_Clo1313_1318.
- beta Alanine c + ATP_c + Pantoate_c -> AMP_c + H plus c + R-pantothenate + PPi_c in the cytosol. Pantothenate synthase (EC 6.3.2.1), encoded by GenBank_pantoate/beta__alanine_ligase_Clo1313_1317.
- Dihydrofolate_c + H plus c + NADPH_c -> NADP_c + Tetrahydrofolate_c in the cytosol. Dihydrofolate reductase (EC 1.5.1.3), encoded by GenBank_dihydrofolate_reductase_region_Clo1313_1031 or GenBank_dipicolinate_synthase_subunit_A_Clo1313_1801.
- 2 H plus c + Siroheme_c <-> Fe2 plus c + Sirochlorin_c in the cytosol. Sirohydrochlorin ferrochelatase (EC 4.99.1.4), encoded by GenBank_siroheme_synthase_Clo1313_0109.
- L Alanine c + H plus c + Pimeloyl CoA c <-> 8 Amino 7 oxononanoate c + CO2_c + CoA_c in the cytosol. 8-amino-7-oxononanoate synthase (EC 2.3.1.47), encoded by GenBank_8__amino__7__oxononanoate_synthase_Clo1313_2210.
- 8 Amino 7 oxononanoate c + S Adenosyl L methionine c <-> S Adenosyl 4 methylthio 2 oxobutanoate c + 7 8 Diaminononanoate c in the cytosol. Adenosylmethionine-8-amino-7-oxononanoate transaminase (EC 2.6.1.62), encoded by GenBank_adenosylmethionine__8__amino__7__oxononanoate_aminotransferase_Clo1313_2207.
- ATP_c + CO2_c + 7 8 Diaminononanoate c -> ADP_c + Dethiobiotin_c + 3 H plus c + Phosphate_c in the cytosol. Dethiobiotin synthase (EC 6.3.3.3), encoded by GenBank_dethiobiotin_synthase_Clo1313_2211.
- R 4 Phosphopantothenoyl L cysteine c + H plus c -> CO2_c + Phosphopantetheine_c in the cytosol. Phosphopantothenoylcysteine decarboxylase (EC 4.1.1.36), encoded by GenBank_phosphopantothenoylcysteine_decarboxylase/phosphopantothenate/cysteine_ligase_Clo1313_0943.
- H plus c + 5-Phospho-alpha-D-ribose 1-diphosphate + Quinolinate_c -> CO2_c + Nicotinate ribonucleotide c + PPi_c in the cytosol. Nicotinate-nucleotide diphosphorylase (carboxylating) (EC 2.4.2.19), encoded by GenBank_nicotinate__nucleotide_pyrophosphorylase_Clo1313_3017.
- Dimethylbenzimidazole_c + Nicotinate ribonucleotide c -> alpha Ribazole 5 phosphate c + H plus c + Niacin_c in the cytosol. Nicotinate-nucleotide dimethylbenzimidazole phosphoribosyltransferase (EC 2.4.2.21), encoded by GenBank_nicotinate__nucleotide/dimethylbenzimidazole_phosphoribosyltransferase_Clo1313_0960.
- alpha Ribazole 5 phosphate c + H2O_c -> Phosphate_c + alpha Ribazole c in the cytosol. Alpha-ribazole 5-phosphate phosphatase (EC 3.1.3.73), encoded by GenBank_Phosphoglycerate_mutase_Clo1313_1517 or GenBank_Phosphoglycerate_mutase_Clo1313_1271 or GenBank_alpha__ribazole_phosphatase_Clo1313_0704 or GenBank_Phosphoglycerate_mutase_Clo1313_0080.
- 5 Amino 6 5 phosphoribosylaminouracil c + H plus c + NADPH_c -> 5 Amino 6 5 phosphoribitylaminouracil c + NADP_c in the cytosol. 5-amino-6-(5-phosphoribosylamino)uracil reductase (EC 1.1.1.193), encoded by GenBank_riboflavin_biosynthesis_protein_RibD_Clo1313_2127.
- 5 Amino 6 5 phosphoribitylaminouracil c + H2O_c -> 4 1 D Ribitylamino 5 aminouracil c + Phosphate_c in the cytosol. pyrimidine phosphatase (EC 3.1.3.104, 3.1.3.-), encoded by GenBank_polynucleotide_adenylyltransferase/metal_dependent_phosphohydrolase_Clo1313_0859 or GenBank_HAD_superfamily_subfamily_IIIA_phosphatase,_TIGR01668_Clo1313_1365 or GenBank_CBS_domain_containing_protein_Clo1313_1539.
- 2 5 Diamino 6 5 phosphoribosylamino 4 pyrimidineone c + H2O_c + H plus c -> 5 Amino 6 5 phosphoribosylaminouracil c + NH3_c in the cytosol. Diaminohydroxyphosphoribosylaminopryrimidine deaminase (25drapp) (EC 3.5.4.26), encoded by GenBank_riboflavin_biosynthesis_protein_RibD_Clo1313_2127.
- L Glutamyl tRNA Glu c + H plus c + NADPH_c -> L Glutamate1 semialdehyde c + NADP_c + tRNA Glu c in the cytosol. Glutamyl-tRNA reductase (EC 1.2.1.70), encoded by GenBank_Glutamyl__tRNA_reductase_Clo1313_0108.
- 5 Aminolevulinate c <-> L Glutamate1 semialdehyde c in the cytosol. Glutamate-1-semialdehyde aminotransferase (EC 5.4.3.8), encoded by GenBank_glutamate__1__semialdehyde__2,1__aminomutase_Clo1313_0113.
- ATP_c + L Glutamate c + tRNA Glu c -> AMP_c + L Glutamyl tRNA Glu c + PPi_c in the cytosol. Glutamyl-tRNA synthetase (EC 6.1.1.17, 6.1.1.24), encoded by GenBank_glutamyl__tRNA_synthetase_Clo1313_1578.
- Adenosyl cobinamide c + ATP_c + 2 H plus c -> Adenosyl cobinamide phosphate c + ADP_c in the cytosol. Adenosyl cobinamide kinase (EC 2.7.1.156), encoded by GenBank_Adenosylcobinamide__phosphate_guanylyltransferase_Clo1313_0702.
- Glyceraldehyde3 phosphate c + H plus c + Pyruvate_c -> CO2_c + 1 deoxy D xylulose5 phosphate c in the cytosol. 1-deoxy-D-xylulose 5-phosphate synthase (EC 2.2.1.7), encoded by GenBank_deoxyxylulose__5__phosphate_synthase_Clo1313_1393.
- 1 Hydroxy 2 methyl 2 butenyl 4 diphosphate c + 2 H plus c + NADH_c -> H2O_c + Isopentenyl diphosphate c + NAD_c in the cytosol. 1-hydroxy-2-methyl-2-(E)-butenyl 4-diphosphate reductase (ipdp) (EC 1.17.1.2), encoded by GenBank_hydroxymethylbutenyl_pyrophosphate_reductase_Clo1313_1510.
- GTP_c + 3 H2O_c -> 2 5 Diamino 6 5 phosphoribosylamino 4 pyrimidineone c + Formate_c + 2 H plus c + PPi_c in the cytosol. GTP cyclohydrolase II (25drapp) (EC 3.5.4.25), encoded by GenBank_3,4__dihydroxy__2__butanone_4__phosphate_synthase_Clo1313_2125.
- 1 Hydroxy 2 methyl 2 butenyl 4 diphosphate c + H plus c + NADH_c -> DMAPP_c + H2O_c + NAD_c in the cytosol. 1-hydroxy-2-methyl-2-(E)-butenyl 4-diphosphate reductase (dmpp) (EC 1.17.1.2), encoded by GenBank_hydroxymethylbutenyl_pyrophosphate_reductase_Clo1313_1510.
- DMAPP_c + Isopentenyl diphosphate c -> Geranyl diphosphate c + H plus c + PPi_c in the cytosol. Dimethylallyltranstransferase (EC 2.5.1.1), encoded by GenBank_Polyprenyl_synthetase_Clo1313_1390.
- Geranyl diphosphate c + Isopentenyl diphosphate c -> Farnesyldiphosphate_c + PPi_c in the cytosol. Geranyltranstransferase (EC 2.5.1.10), encoded by GenBank_Polyprenyl_synthetase_Clo1313_1390.
- Farnesyldiphosphate_c + 8 Isopentenyl diphosphate c -> 8 H plus c + 8 PPi_c + Bactoprenyl diphosphate c in the cytosol. Undecaprenyl diphosphate synthase (EC 2.5.1.31), encoded by GenBank_undecaprenyl_diphosphate_synthase_Clo1313_1214.
- 2 Dehydropantoate c + H plus c + NADPH_c -> NADP_c + Pantoate_c in the cytosol. 2-dehydropantoate 2-reductase (EC 1.1.1.169), no gene assigned.
- Farnesyldiphosphate_c + 5 Isopentenyl diphosphate c -> 5 H plus c + Farnesylfarnesylgeraniol_c + 5 PPi_c in the cytosol. Octaprenyl pyrophosphate synthase (EC 2.5.1.90), encoded by GenBank_Polyprenyl_synthetase_Clo1313_1673.
- 1 4 Dihydroxy 2 naphthoate c + Farnesylfarnesylgeraniol_c -> 2dmmq7_c + CO2_c + H plus c + PPi_c in the cytosol. 1,4-dihydroxy-2-naphthoate octaprenyltransferase (EC 2.5.1.74), encoded by GenBank_UbiA_prenyltransferase_Clo1313_0592.
- 3 Methyl 2 oxobutanoate c + H2O_c + 5 10 Methylenetetrahydrofolate c -> 2 Dehydropantoate c + Tetrahydrofolate_c in the cytosol. 3-methyl-2-oxobutanoate hydroxymethyltransferase (EC 2.1.2.11), encoded by GenBank_3__methyl__2__oxobutanoate_hydroxymethyltransferase_Clo1313_1316.
- ATP_c + H2O_c + Niacin_c + 5-Phospho-alpha-D-ribose 1-diphosphate -> ADP_c + H plus c + Nicotinate ribonucleotide c + Phosphate_c + PPi_c in the cytosol. Nicotinic acid mononucleotide pyrophosphorylase (EC 2.4.2.11, 6.3.4.21), encoded by GenBank_nicotinate_phosphoribosyltransferase_Clo1313_1082.
- H2O_c + 4 Phosphonooxy threonine c -> 4 Hydroxy L threonine c + Phosphate_c in the cytosol. 4-Hydroxy-L-threonine synthase (EC 4.2.3.1), encoded by GenBank_threonine_synthase_Clo1313_0867.
- D Erythrose4 phosphate c + H2O_c + NAD_c -> 4 Phosphoerythronate c + 2 H plus c + NADH_c in the cytosol. Erythrose 4-phosphate dehydrogenase (EC 1.2.1.72), no gene assigned.
- 4 Phosphoerythronate c + NAD_c -> H plus c + NADH_c + 2 Oxo 3 hydroxy 4 phosphobutanoate c in the cytosol. Erythronate 4-phosphate (4per) dehydrogenase (EC 1.1.1.290), no gene assigned.
- 2 Oxoglutarate c + 4 Phosphonooxy threonine c <-> L Glutamate c + 2 Oxo 3 hydroxy 4 phosphobutanoate c in the cytosol. O-Phospho-4-hydroxy-L-threonine:2-oxoglutarate aminotransferase (EC 2.6.1.52), encoded by GenBank_phosphoserine_aminotransferase_Clo1313_1931.
- ATP_c + Dihydropteroate_c + L Glutamate c -> ADP_c + Dihydrofolate_c + H plus c + Phosphate_c in the cytosol. Dihydrofolate synthase (EC 6.3.2.12, 6.3.2.17), encoded by GenBank_FolC_bifunctional_protein_Clo1313_0864.
- GTP_c + H2O_c -> 7 8 Dihydroneopterin 3 triphosphate c + Formate_c in the cytosol. GTP cyclohydrolase I (EC 3.5.4.16), encoded by GenBank_GTP_cyclohydrolase_I_Clo1313_2876.
- Pimeloyl-[acyl-carrier protein] methyl ester + H2O_c <-> Methanol_c + Pimeloyl-[acyl-carrier protein] in the cytosol. Pimeloyl-[ACP] methyl ester esterase (EC 3.1.1.85), encoded by GenBank_Carboxylesterase_Clo1313_2209.
- Pimeloyl-[acyl-carrier protein] + L Alanine c -> 8 Amino 7 oxononanoate c + acyl carrier protein (ACP) + CO2_c in the cytosol. glutaryl-acp-methyl-ester:malonyl-ACP c-acetyltranferase (decarboxylating) (EC 2.3.1.47), encoded by GenBank_8__amino__7__oxononanoate_synthase_Clo1313_2210.
- NAD_c + Dihydrosirohydrochlorin C42H40N4O16 -> 2 H plus c + NADH_c + Sirochlorin_c in the cytosol. Sirohydrochlorin dehydrogenase (NAD) (EC 1.3.1.76), encoded by GenBank_siroheme_synthase_Clo1313_0109.
- apo ACP c + CoA_c -> acyl carrier protein (ACP) + H plus c + Adenosine 3 5 bisphosphate c in the cytosol. Acyl-carrier protein synthase (EC 2.7.8.7, 2.7.8.-), encoded by GenBank_4'__phosphopantetheinyl_transferase_Clo1313_1486.
- ATP_c + R-pantothenate -> 4 phosphopantothenate c + ADP_c + H plus c in the cytosol. Pantothenate kinase (EC 2.7.1.33), encoded by GenBank_putative_transcriptional_acitvator,_Baf_family_Clo1313_0175.
- 4 phosphopantothenate c + CTP_c + L Cysteine c -> R 4 Phosphopantothenoyl L cysteine c + CMP_c + H plus c + PPi_c in the cytosol. Phosphopantothenate-cysteine ligase (EC 6.3.2.5), encoded by GenBank_phosphopantothenoylcysteine_decarboxylase/phosphopantothenate/cysteine_ligase_Clo1313_0943.
- ATP_c + Dephospho CoA c -> ADP_c + CoA_c + H plus c in the cytosol. Dephospho-CoA kinase (EC 2.7.1.24), encoded by GenBank_dephospho__CoA_kinase_Clo1313_1335.
- ATP_c + N Ribosylnicotinamide c -> ADP_c + H plus c + Nicotinamide ribonucleotide c in the cytosol. Ribosylnicotinamide kinase (EC 2.7.1.22), encoded by GenBank_cytidyltransferase__related_domain_protein_Clo1313_0365.
- 2 S Adenosyl L methionine c + UroporphyrinogenIII_c -> 2 S Adenosyl homocysteine c + H plus c + Dihydrosirohydrochlorin C42H40N4O16 in the cytosol. Uroporphyrinogen methyltransferase (EC 2.1.1.107), encoded by GenBank_uroporphyrin__III_C__methyltransferase_Clo1313_0111.
- Dihydroneopterin_c -> 6 hydroxymethyl dihydropterin c + Glycolaldehyde_c in the cytosol. Dihydroneopterin aldolase reversible (EC 4.1.2.25), encoded by GenBank_dihydroneopterin_aldolase_Clo1313_0169.
- Glycerone phosphate c + Iminoaspartate_c -> 2 H2O_c + H plus c + Phosphate_c + Quinolinate_c in the cytosol. Quinolinate synthase (EC 2.5.1.72), encoded by GenBank_quinolinate_synthetase_complex,_A_subunit_Clo1313_3019.
- 4 cytidine5 diphospho 2 C methyl D erythritol c + ATP_c -> 2 phospho 4 cytidine5 diphospho 2 C methyl D erythritol c + ADP_c + H plus c in the cytosol. 4-(cytidine 5'-diphospho)-2-C-methyl-D-erythritol kinase (EC 2.7.1.148), encoded by GenBank_4__diphosphocytidyl__2C__methyl__D__erythritol_kinase_Clo1313_0034.
- 2 S Adenosyl L methionine c + CoproporphyrinogenIII_c -> 2 CO2_c + 2 5 Deoxyadenosine c + 2 L Methionine c + ProtoporphyrinogenIX_c in the cytosol. Oxygen Independent coproporphyrinogen-III oxidase (EC 1.3.99.22), encoded by GenBank_oxygen__independent_coproporphyrinogen_III_oxidase_Clo1313_0930 or GenBank_Coproporphyrinogen_dehydrogenase_Clo1313_0912 or GenBank_Radical_SAM_domain_protein_Clo1313_0137 or GenBank_Radical_SAM_domain_protein_Clo1313_0138 or GenBank_Radical_SAM_domain_protein_Clo1313_0139 or GenBank_Radical_SAM_domain_protein_Clo1313_0142 or GenBank_Radical_SAM_domain_protein_Clo1313_0152 or GenBank_Radical_SAM_domain_protein_Clo1313_0626 or GenBank_Radical_SAM_domain_protein_Clo1313_0658 or GenBank_Radical_SAM_domain_protein_Clo1313_0735 or GenBank_Radical_SAM_domain_protein_Clo1313_0948 or GenBank_Radical_SAM_domain_protein_Clo1313_1094 or GenBank_Radical_SAM_domain_protein_Clo1313_1119 or GenBank_Radical_SAM_domain_protein_Clo1313_1287 or GenBank_Radical_SAM_domain_protein_Clo1313_1312 or GenBank_Radical_SAM_domain_protein_Clo1313_1704 or GenBank_radical_SAM_domain__containing_protein_Clo1313_1814 or GenBank_Radical_SAM_domain_protein_Clo1313_1997 or GenBank_Radical_SAM_domain_protein_Clo1313_2077 or GenBank_Radical_SAM_domain_protein_Clo1313_2334 or GenBank_Radical_SAM_domain_protein_Clo1313_2531.
- ATP_c + Cobinamide_c -> Adenosyl cobinamide c + Triphosphate_c + H plus c in the cytosol. Cobinamide adenyltransferase (EC 2.5.1.17), encoded by GenBank_ATP:corrinoid_adenosyltransferase_BtuR/CobO/CobP_Clo1313_1251.
- D Ribulose 5 phosphate c -> 3 4 dihydroxy 2 butanone4 phosphate c + Formate_c + H plus c in the cytosol. 3,4-Dihydroxy-2-butanone-4-phosphate synthase (EC 4.1.99.12), encoded by GenBank_3,4__dihydroxy__2__butanone_4__phosphate_synthase_Clo1313_2125.
- 2 6 7 Dimethyl 8 1 D ribityllumazine c -> 4 1 D Ribitylamino 5 aminouracil c + Riboflavin_c in the cytosol. Riboflavin synthase (EC 2.5.1.9), encoded by GenBank_riboflavin_synthase,_alpha_subunit_Clo1313_2126.
- ATP_c + Riboflavin_c -> ADP_c + FMN_c + H plus c in the cytosol. Riboflavin kinase (EC 2.7.1.26), encoded by GenBank_riboflavin_biosynthesis_protein_RibF_Clo1313_1229 or GenBank_prolipoprotein_diacylglyceryl_transferase_Clo1313_1233.
- ADC_c -> ABEE_c + H plus c + Pyruvate_c in the cytosol. 4-aminobenzoate synthase (EC 4.1.3.38), no gene assigned.
- ABEE_c + 2 Amino 4 hydroxy 6 hydroxymethyl 7 8 dihydropteridinediphosphate c -> Dihydropteroate_c + H plus c + PPi_c in the cytosol. Dihydropteroate synthase (EC 2.5.1.15), encoded by GenBank_dihydropteroate_synthase_Clo1313_0168.